Pathway: RNA polymerase - Salmonella enterica subsp. enterica serovar Agona SL483
KEGG pathway sea03020
Organism: Salmonella enterica subsp. enterica serovar Agona SL483 (Prokaryotes > Bacteria > Enterobacteria > Salmonella)
Projected from a reference pathway through KEGG orthologs, so not all of it need apply to this organism.
Class: Genetic Information Processing > Transcription

Genes:
- rpoB (SeAg_B4396): DNA-directed RNA polymerase, beta subunit [K03043; EC 2.7.7.6]
- rpoC (SeAg_B4397): DNA-directed RNA polymerase, beta' subunit [K03046; EC 2.7.7.6]
- rpoA (SeAg_B3610): DNA-directed RNA polymerase, alpha subunit [K03040; EC 2.7.7.6]
- rpoZ (SeAg_B3958): DNA-directed RNA polymerase, omega subunit [K03060; EC 2.7.7.6]
